# Lysine degradation - Klebsiella michiganensis KCTC 1686
KEGG pathway kox00310
Organism: Klebsiella michiganensis KCTC 1686 (Prokaryotes > Bacteria > Enterobacteria > Klebsiella)
The steps and any description are KEGG's general ones. This genome's genes are matched to them by orthology.
Class: Metabolism > Amino acid metabolism

## Lysine degradation, bacteria, L-lysine => succinate (module M00956, partly present)
Step 1: L-Lysine => Cadaverine. L-Lysine <=> Cadaverine + CO2 (R00462, EC 4.1.1.18). Catalysed by lysine decarboxylase: KOX_11535, KOX_13270.
Step 2: Cadaverine => 5-Aminopentanal. Cadaverine + 2-Oxoglutarate <=> 5-Aminopentanal + L-Glutamate (R12214, EC 2.6.1.82). Catalysed by putrescine aminotransferase: KOX_03220.
Step 3: 5-Aminopentanal => 5-Aminopentanoate. 5-Aminopentanal + NAD+ + H2O <=> 5-Aminopentanoate + NADH + H+ (R12215, EC 1.2.1.19). Catalysed by aminobutyraldehyde dehydrogenase: KOX_19750.
Step 4: 5-Aminopentanoate <=> 5-Oxopentanoate. Reaction R02274. No gene is listed for this step.
Step 5: 5-Oxopentanoate <=> Glutarate. 5-Oxopentanoate + NAD+ + H2O <=> Glutarate + NADH + H+ (R02401, EC 1.2.1.20). Catalysed by succinate-semialdehyde dehydrogenase / glutarate-semialdehyde dehydrogenase: gabD (KOX_11825), KOX_09980, KOX_24465.
Step 6: Glutarate + 2-Oxoglutarate => (S)-2-Hydroxyglutarate + Succinate. Reaction R12216. No gene is listed for this step.
Step 7: (S)-2-Hydroxyglutarate => 2-Oxoglutarate. Reaction R12217. No gene is listed for this step.

## Further reactions
- Crotonoyl-CoA => (S)-3-Hydroxybutanoyl-CoA. (S)-3-Hydroxybutanoyl-CoA <=> Crotonoyl-CoA + H2O (R03026, EC 4.2.1.17). Catalysed by enoyl-CoA hydratase: KOX_19445; 3-hydroxyacyl-CoA dehydrogenase / enoyl-CoA hydratase / 3-hydroxybutyryl-CoA epimerase: fadJ (KOX_26655); 3-hydroxyacyl-CoA dehydrogenase / enoyl-CoA hydratase / 3-hydroxybutyryl-CoA epimerase / enoyl-CoA isomerase: fadB (KOX_07835).
- (S)-3-Hydroxybutanoyl-CoA <=> Acetoacetyl-CoA. (S)-3-Hydroxybutanoyl-CoA + NAD+ <=> Acetoacetyl-CoA + NADH + H+ (R01975, EC 1.1.1.35). Catalysed by 3-hydroxyacyl-CoA dehydrogenase / enoyl-CoA hydratase / 3-hydroxybutyryl-CoA epimerase: fadJ; 3-hydroxyacyl-CoA dehydrogenase / enoyl-CoA hydratase / 3-hydroxybutyryl-CoA epimerase / enoyl-CoA isomerase: fadB.
- Acetoacetyl-CoA => Acetyl-CoA. 2 Acetyl-CoA <=> CoA + Acetoacetyl-CoA (R00238, EC 2.3.1.9). Catalysed by acetyl-CoA C-acetyltransferase: KOX_01800, KOX_02110, KOX_02020.
- L-Lysine <=> D-Lysine (R00460, EC 5.1.1.10). Catalysed by amino-acid racemase: KOX_01725.
- 2-Oxoadipate => (R)-2-Hydroxyglutarate. 2-Oxoadipate + Oxygen <=> (R)-2-Hydroxyglutarate + CO2 (R13011, EC 1.13.11.93). Catalysed by 2-oxoadipate dioxygenase/decarboxylase: KOX_19625.
- (R)-2-Hydroxyglutarate <=> 2-Oxoglutarate (R13036, EC 1.1.-.-). Catalysed by (R)-2-hydroxyglutarate dehydrogenase: KOX_22840.
- [Dihydrolipoyllysine-residue succinyltransferase] S-glutaryldihydrolipoyllysine => Glutaryl-CoA. Glutaryl-CoA + Enzyme N6-(dihydrolipoyl)lysine <=> CoA + [Dihydrolipoyllysine-residue succinyltransferase] S-glutaryldihydrolipoyllysine (R02571, EC 2.3.1.61). Catalysed by 2-oxoglutarate dehydrogenase E2 component (dihydrolipoamide succinyltransferase): KOX_14595.
- Enzyme N6-(dihydrolipoyl)lysine => Enzyme N6-(lipoyl)lysine. Enzyme N6-(dihydrolipoyl)lysine + NAD+ <=> Enzyme N6-(lipoyl)lysine + NADH + H+ (R07618, EC 1.8.1.4). Catalysed by dihydrolipoyl dehydrogenase: KOX_20455, KOX_11055.
